1719.86 (emmamglass/PATHGENN): phytyl diphosphate biosynthesis
Organism: Corynebacterium pseudotuberculosis
3 reactions and 1 gene.
The model file names no subsystems; reactions are grouped by the subsystem or pathway that their identifiers have in BiGG, VMH, KEGG or MetaCyc, so a group may be only a fragment of its pathway.
The model names genes by KEGG entries, such as blag:BLTE_02000. These are probably homologs, not this organism's own genes.

1. RXN-7658, EC 1.3.1.-
   NADPH + H+ + Geranylgeranyl diphosphate <=> Dihydrogeranylgeranyl diphosphate + NADP  (cytosol)
   Genes: blag:BLTE_02000

2. RXN-7659, EC 1.3.1.-
   NADPH + H+ + Dihydrogeranylgeranyl diphosphate <=> NADP + Tetrahydrogeranylgeranyl diphosphate  (cytosol)
   Genes: blag:BLTE_02000

3. RXN-7660, EC 1.3.1.-
   Tetrahydrogeranylgeranyl diphosphate + NADPH + H+ <=> NADP + Phytyl diphosphate  (cytosol)
   Genes: blag:BLTE_02000